Galactoglycerolipid metabolism in an organism or community that the file does not name (part 3 of 3)
Subsystem of bigg_universe (cdanielmachado/carveme), a genome-scale metabolic model of an organism or community that the file does not name. It holds 299 reactions.
The model file names no subsystems; reactions are grouped by the subsystem or pathway that their identifiers have in BiGG, VMH, KEGG or MetaCyc, so a group may be only a fragment of its pathway.

reaction | equation | compartment | EC | gene rule | PMID
Galactolipid galactosyltransferase(16:1(9Z)/16:0) | 1,2-Diacyl-3-O-galactosyl-sn-glycerol(16:1(9Z)/16:0) + Monogalactosyldiacylglycerol (1-(9Z)-octadecenoyl,2-(9Z)-hexadecenoyl, 18:1(9Z)/16:1(9Z)) <=> 1,2-Diacyl-sn-glycerol (1-(9Z)-octadecenoyl,2-(9Z)-hexadecenoyl, 18:1(9Z)/16:1(9Z)) + Digalactosyl-diacylglycerol(16:1(9Z)/16:0) | chloroplast | - | - | -
Galactolipid galactosyltransferase(18:1(9Z)/16:2(9Z,12Z)) | Monogalactosyldiacylglycerol (1-(9Z)-octadecenoyl,2-(9Z)-hexadecenoyl, 18:1(9Z)/16:1(9Z)) + 1,2-Diacyl-3-O-galactosyl-sn-glycerol(18:1(9Z)/16:2(9Z,12Z)) <=> 1,2-Diacyl-sn-glycerol (1-(9Z)-octadecenoyl,2-(9Z)-hexadecenoyl, 18:1(9Z)/16:1(9Z)) + Digalactosyl-diacylglycerol(18:1(9Z)/16:2(9Z,12Z)) | chloroplast | - | - | -
Galactolipid galactosyltransferase(18:1(9Z)/16:1(9Z)) | 2 Monogalactosyldiacylglycerol (1-(9Z)-octadecenoyl,2-(9Z)-hexadecenoyl, 18:1(9Z)/16:1(9Z)) <=> 1,2-Diacyl-sn-glycerol (1-(9Z)-octadecenoyl,2-(9Z)-hexadecenoyl, 18:1(9Z)/16:1(9Z)) + Digalactosyldiacylglycerol (1-(9Z)-octadecenoyl,2-(9Z)-hexadecenoyl, 18:1(9Z)/16:1(9Z)) | chloroplast | - | - | -
Galactolipid galactosyltransferase(18:1(9Z)/16:1(9Z)) | Monogalactosyldiacylglycerol (1-(9Z)-octadecenoyl,2-(9Z)-hexadecenoyl, 18:1(9Z)/16:1(9Z)) + 1,2-Diacyl-3-O-galactosyl-sn-glycerol(20:5(5Z,8Z,11Z,14Z,17Z)/16:0) <=> 1,2-Diacyl-sn-glycerol(20:5(5Z,8Z,11Z,14Z,17Z)/16:0) + Digalactosyldiacylglycerol (1-(9Z)-octadecenoyl,2-(9Z)-hexadecenoyl, 18:1(9Z)/16:1(9Z)) | chloroplast | - | - | -
Galactolipid galactosyltransferase(20:5(5Z,8Z,11Z,14Z,17Z)/16:2(9Z,12Z)) | 1,2-Diacyl-3-O-galactosyl-sn-glycerol(20:5(5Z,8Z,11Z,14Z,17Z)/16:0) + 1,2-Diacyl-3-O-galactosyl-sn-glycerol(20:5(5Z,8Z,11Z,14Z,17Z)/16:2(9Z,12Z)) <=> 1,2-Diacyl-sn-glycerol(20:5(5Z,8Z,11Z,14Z,17Z)/16:0) + Digalactosyl-diacylglycerol(20:5(5Z,8Z,11Z,14Z,17Z)/16:2(9Z,12Z)) | chloroplast | - | - | -
Galactolipid galactosyltransferase(20:5(5Z,8Z,11Z,14Z,17Z)/16:1(9Z)) | 1,2-Diacyl-3-O-galactosyl-sn-glycerol(20:5(5Z,8Z,11Z,14Z,17Z)/16:0) + 1,2-Diacyl-3-O-galactosyl-sn-glycerol(20:5(5Z,8Z,11Z,14Z,17Z)/16:1(9Z)) <=> 1,2-Diacyl-sn-glycerol(20:5(5Z,8Z,11Z,14Z,17Z)/16:0) + Digalactosyl-diacylglycerol(20:5(5Z,8Z,11Z,14Z,17Z)/16:1(9Z)) | chloroplast | - | - | -
Galactolipid galactosyltransferase(20:5(5Z,8Z,11Z,14Z,17Z)/16:3(6Z,9Z,12Z)) | 1,2-Diacyl-3-O-galactosyl-sn-glycerol(20:5(5Z,8Z,11Z,14Z,17Z)/16:0) + 1,2-Diacyl-3-O-galactosyl-sn-glycerol(20:5(5Z,8Z,11Z,14Z,17Z)/16:3(6Z,9Z,12Z)) <=> 1,2-Diacyl-sn-glycerol(20:5(5Z,8Z,11Z,14Z,17Z)/16:0) + Digalactosyl-diacylglycerol(20:5(5Z,8Z,11Z,14Z,17Z)/16:3(6Z,9Z,12Z)) | chloroplast | - | - | -
Galactolipid galactosyltransferase(20:5(5Z,8Z,11Z,14Z,17Z)/16:0) | 2 1,2-Diacyl-3-O-galactosyl-sn-glycerol(20:5(5Z,8Z,11Z,14Z,17Z)/16:0) <=> 1,2-Diacyl-sn-glycerol(20:5(5Z,8Z,11Z,14Z,17Z)/16:0) + Digalactosyl-diacylglycerol(20:5(5Z,8Z,11Z,14Z,17Z)/16:0) | chloroplast | - | - | -
Galactolipid galactosyltransferase(16:1(9Z)/16:1(9Z)) | 1,2-Diacyl-3-beta-D-galactosyl-sn-glycerol (n-C16 1) + 1,2-Diacyl-3-O-galactosyl-sn-glycerol(20:5(5Z,8Z,11Z,14Z,17Z)/16:0) <=> 1,2-Diacyl-sn-glycerol(20:5(5Z,8Z,11Z,14Z,17Z)/16:0) + Digalactosyl-diacylglycerol(n-C16 1) | chloroplast | - | - | -
Galactolipid galactosyltransferase(16:1(9Z)/16:0) | 1,2-Diacyl-3-O-galactosyl-sn-glycerol(16:1(9Z)/16:0) + 1,2-Diacyl-3-O-galactosyl-sn-glycerol(20:5(5Z,8Z,11Z,14Z,17Z)/16:0) <=> 1,2-Diacyl-sn-glycerol(20:5(5Z,8Z,11Z,14Z,17Z)/16:0) + Digalactosyl-diacylglycerol(16:1(9Z)/16:0) | chloroplast | - | - | -
Galactolipid galactosyltransferase(18:1(9Z)/16:2(9Z,12Z)) | 1,2-Diacyl-3-O-galactosyl-sn-glycerol(18:1(9Z)/16:2(9Z,12Z)) + 1,2-Diacyl-3-O-galactosyl-sn-glycerol(20:5(5Z,8Z,11Z,14Z,17Z)/16:0) <=> 1,2-Diacyl-sn-glycerol(20:5(5Z,8Z,11Z,14Z,17Z)/16:0) + Digalactosyl-diacylglycerol(18:1(9Z)/16:2(9Z,12Z)) | chloroplast | - | - | -
Galactolipid galactosyltransferase(18:1(9Z)/16:3(6Z,9Z,12Z)) | 1,2-Diacyl-3-O-galactosyl-sn-glycerol(18:1(9Z)/16:3(6Z,9Z,12Z)) + 1,2-Diacyl-3-O-galactosyl-sn-glycerol(20:5(5Z,8Z,11Z,14Z,17Z)/16:0) <=> 1,2-Diacyl-sn-glycerol(20:5(5Z,8Z,11Z,14Z,17Z)/16:0) + Digalactosyl-diacylglycerol(18:1(9Z)/16:3(6Z,9Z,12Z)) | chloroplast | - | - | -
Monogalactosyldiacylglycerol synthase(20:5(5Z,8Z,11Z,14Z,17Z)/16:0) | 1,2-Diacyl-sn-glycerol(20:5(5Z,8Z,11Z,14Z,17Z)/16:0) + UDPgalactose <=> H+ + 1,2-Diacyl-3-O-galactosyl-sn-glycerol(20:5(5Z,8Z,11Z,14Z,17Z)/16:0) + UDP | chloroplast | - | - | -
UDP-galactose-dependent DGDG synthase(20:5(5Z,8Z,11Z,14Z,17Z)/16:0) | 1,2-Diacyl-3-O-galactosyl-sn-glycerol(20:5(5Z,8Z,11Z,14Z,17Z)/16:0) + UDPgalactose <=> Digalactosyl-diacylglycerol(20:5(5Z,8Z,11Z,14Z,17Z)/16:0) + H+ + UDP | chloroplast | - | - | -
Galactolipid galactosyltransferase(20:5(5Z,8Z,11Z,14Z,17Z)/16:0) | 1,2-Diacyl-3-O-galactosyl-sn-glycerol(20:5(5Z,8Z,11Z,14Z,17Z)/16:0) + 1,2-Diacyl-3-O-galactosyl-sn-glycerol(20:5(5Z,8Z,11Z,14Z,17Z)/16:1(9Z)) <=> 1,2-Diacyl-sn-glycerol(20:5(5Z,8Z,11Z,14Z,17Z)/16:1(9Z)) + Digalactosyl-diacylglycerol(20:5(5Z,8Z,11Z,14Z,17Z)/16:0) | chloroplast | - | - | -
Galactolipid galactosyltransferase(20:5(5Z,8Z,11Z,14Z,17Z)/16:2(9Z,12Z)) | 1,2-Diacyl-3-O-galactosyl-sn-glycerol(20:5(5Z,8Z,11Z,14Z,17Z)/16:1(9Z)) + 1,2-Diacyl-3-O-galactosyl-sn-glycerol(20:5(5Z,8Z,11Z,14Z,17Z)/16:2(9Z,12Z)) <=> 1,2-Diacyl-sn-glycerol(20:5(5Z,8Z,11Z,14Z,17Z)/16:1(9Z)) + Digalactosyl-diacylglycerol(20:5(5Z,8Z,11Z,14Z,17Z)/16:2(9Z,12Z)) | chloroplast | - | - | -
Galactolipid galactosyltransferase(20:5(5Z,8Z,11Z,14Z,17Z)/16:1(9Z)) | 2 1,2-Diacyl-3-O-galactosyl-sn-glycerol(20:5(5Z,8Z,11Z,14Z,17Z)/16:1(9Z)) <=> 1,2-Diacyl-sn-glycerol(20:5(5Z,8Z,11Z,14Z,17Z)/16:1(9Z)) + Digalactosyl-diacylglycerol(20:5(5Z,8Z,11Z,14Z,17Z)/16:1(9Z)) | chloroplast | - | - | -
Galactolipid galactosyltransferase(20:5(5Z,8Z,11Z,14Z,17Z)/16:3(6Z,9Z,12Z)) | 1,2-Diacyl-3-O-galactosyl-sn-glycerol(20:5(5Z,8Z,11Z,14Z,17Z)/16:1(9Z)) + 1,2-Diacyl-3-O-galactosyl-sn-glycerol(20:5(5Z,8Z,11Z,14Z,17Z)/16:3(6Z,9Z,12Z)) <=> 1,2-Diacyl-sn-glycerol(20:5(5Z,8Z,11Z,14Z,17Z)/16:1(9Z)) + Digalactosyl-diacylglycerol(20:5(5Z,8Z,11Z,14Z,17Z)/16:3(6Z,9Z,12Z)) | chloroplast | - | - | -
Galactolipid galactosyltransferase(16:1(9Z)/16:1(9Z)) | 1,2-Diacyl-3-beta-D-galactosyl-sn-glycerol (n-C16 1) + 1,2-Diacyl-3-O-galactosyl-sn-glycerol(20:5(5Z,8Z,11Z,14Z,17Z)/16:1(9Z)) <=> 1,2-Diacyl-sn-glycerol(20:5(5Z,8Z,11Z,14Z,17Z)/16:1(9Z)) + Digalactosyl-diacylglycerol(n-C16 1) | chloroplast | - | - | -
Galactolipid galactosyltransferase(16:1(9Z)/16:0) | 1,2-Diacyl-3-O-galactosyl-sn-glycerol(16:1(9Z)/16:0) + 1,2-Diacyl-3-O-galactosyl-sn-glycerol(20:5(5Z,8Z,11Z,14Z,17Z)/16:1(9Z)) <=> 1,2-Diacyl-sn-glycerol(20:5(5Z,8Z,11Z,14Z,17Z)/16:1(9Z)) + Digalactosyl-diacylglycerol(16:1(9Z)/16:0) | chloroplast | - | - | -
Galactolipid galactosyltransferase(18:1(9Z)/16:2(9Z,12Z)) | 1,2-Diacyl-3-O-galactosyl-sn-glycerol(18:1(9Z)/16:2(9Z,12Z)) + 1,2-Diacyl-3-O-galactosyl-sn-glycerol(20:5(5Z,8Z,11Z,14Z,17Z)/16:1(9Z)) <=> 1,2-Diacyl-sn-glycerol(20:5(5Z,8Z,11Z,14Z,17Z)/16:1(9Z)) + Digalactosyl-diacylglycerol(18:1(9Z)/16:2(9Z,12Z)) | chloroplast | - | - | -
Galactolipid galactosyltransferase(18:1(9Z)/16:1(9Z)) | Monogalactosyldiacylglycerol (1-(9Z)-octadecenoyl,2-(9Z)-hexadecenoyl, 18:1(9Z)/16:1(9Z)) + 1,2-Diacyl-3-O-galactosyl-sn-glycerol(20:5(5Z,8Z,11Z,14Z,17Z)/16:1(9Z)) <=> 1,2-Diacyl-sn-glycerol(20:5(5Z,8Z,11Z,14Z,17Z)/16:1(9Z)) + Digalactosyldiacylglycerol (1-(9Z)-octadecenoyl,2-(9Z)-hexadecenoyl, 18:1(9Z)/16:1(9Z)) | chloroplast | - | - | -
Galactolipid galactosyltransferase(18:1(9Z)/16:3(6Z,9Z,12Z)) | 1,2-Diacyl-3-O-galactosyl-sn-glycerol(18:1(9Z)/16:3(6Z,9Z,12Z)) + 1,2-Diacyl-3-O-galactosyl-sn-glycerol(20:5(5Z,8Z,11Z,14Z,17Z)/16:1(9Z)) <=> 1,2-Diacyl-sn-glycerol(20:5(5Z,8Z,11Z,14Z,17Z)/16:1(9Z)) + Digalactosyl-diacylglycerol(18:1(9Z)/16:3(6Z,9Z,12Z)) | chloroplast | - | - | -
Monogalactosyldiacylglycerol synthase(20:5(5Z,8Z,11Z,14Z,17Z)/16:1(9Z)) | 1,2-Diacyl-sn-glycerol(20:5(5Z,8Z,11Z,14Z,17Z)/16:1(9Z)) + UDPgalactose <=> H+ + 1,2-Diacyl-3-O-galactosyl-sn-glycerol(20:5(5Z,8Z,11Z,14Z,17Z)/16:1(9Z)) + UDP | chloroplast | - | - | -
UDP-galactose-dependent DGDG synthase(20:5(5Z,8Z,11Z,14Z,17Z)/16:1(9Z)) | 1,2-Diacyl-3-O-galactosyl-sn-glycerol(20:5(5Z,8Z,11Z,14Z,17Z)/16:1(9Z)) + UDPgalactose <=> Digalactosyl-diacylglycerol(20:5(5Z,8Z,11Z,14Z,17Z)/16:1(9Z)) + H+ + UDP | chloroplast | - | - | -
Galactolipid galactosyltransferase(20:5(5Z,8Z,11Z,14Z,17Z)/16:1(9Z)) | 1,2-Diacyl-3-O-galactosyl-sn-glycerol(14:0/16:2(9Z,12Z)) + 1,2-Diacyl-3-O-galactosyl-sn-glycerol(20:5(5Z,8Z,11Z,14Z,17Z)/16:1(9Z)) <=> 1,2-Diacyl-sn-glycerol(14:0/16:2(9Z,12Z)) + Digalactosyl-diacylglycerol(20:5(5Z,8Z,11Z,14Z,17Z)/16:1(9Z)) | chloroplast | - | - | -
Galactolipid galactosyltransferase(20:5(5Z,8Z,11Z,14Z,17Z)/16:2(9Z,12Z)) | 1,2-Diacyl-3-O-galactosyl-sn-glycerol(14:0/16:2(9Z,12Z)) + 1,2-Diacyl-3-O-galactosyl-sn-glycerol(20:5(5Z,8Z,11Z,14Z,17Z)/16:2(9Z,12Z)) <=> 1,2-Diacyl-sn-glycerol(14:0/16:2(9Z,12Z)) + Digalactosyl-diacylglycerol(20:5(5Z,8Z,11Z,14Z,17Z)/16:2(9Z,12Z)) | chloroplast | - | - | -
Galactolipid galactosyltransferase(20:5(5Z,8Z,11Z,14Z,17Z)/16:3(6Z,9Z,12Z)) | 1,2-Diacyl-3-O-galactosyl-sn-glycerol(14:0/16:2(9Z,12Z)) + 1,2-Diacyl-3-O-galactosyl-sn-glycerol(20:5(5Z,8Z,11Z,14Z,17Z)/16:3(6Z,9Z,12Z)) <=> 1,2-Diacyl-sn-glycerol(14:0/16:2(9Z,12Z)) + Digalactosyl-diacylglycerol(20:5(5Z,8Z,11Z,14Z,17Z)/16:3(6Z,9Z,12Z)) | chloroplast | - | - | -
Galactolipid galactosyltransferase(20:5(5Z,8Z,11Z,14Z,17Z)/16:0) | 1,2-Diacyl-3-O-galactosyl-sn-glycerol(14:0/16:2(9Z,12Z)) + 1,2-Diacyl-3-O-galactosyl-sn-glycerol(20:5(5Z,8Z,11Z,14Z,17Z)/16:0) <=> 1,2-Diacyl-sn-glycerol(14:0/16:2(9Z,12Z)) + Digalactosyl-diacylglycerol(20:5(5Z,8Z,11Z,14Z,17Z)/16:0) | chloroplast | - | - | -
Galactolipid galactosyltransferase(16:1(9Z)/16:1(9Z)) | 1,2-Diacyl-3-O-galactosyl-sn-glycerol(14:0/16:2(9Z,12Z)) + 1,2-Diacyl-3-beta-D-galactosyl-sn-glycerol (n-C16 1) <=> 1,2-Diacyl-sn-glycerol(14:0/16:2(9Z,12Z)) + Digalactosyl-diacylglycerol(n-C16 1) | chloroplast | - | - | -
Galactolipid galactosyltransferase(16:1(9Z)/16:0) | 1,2-Diacyl-3-O-galactosyl-sn-glycerol(14:0/16:2(9Z,12Z)) + 1,2-Diacyl-3-O-galactosyl-sn-glycerol(16:1(9Z)/16:0) <=> 1,2-Diacyl-sn-glycerol(14:0/16:2(9Z,12Z)) + Digalactosyl-diacylglycerol(16:1(9Z)/16:0) | chloroplast | - | - | -
Galactolipid galactosyltransferase(18:1(9Z)/16:2(9Z,12Z)) | 1,2-Diacyl-3-O-galactosyl-sn-glycerol(14:0/16:2(9Z,12Z)) + 1,2-Diacyl-3-O-galactosyl-sn-glycerol(18:1(9Z)/16:2(9Z,12Z)) <=> 1,2-Diacyl-sn-glycerol(14:0/16:2(9Z,12Z)) + Digalactosyl-diacylglycerol(18:1(9Z)/16:2(9Z,12Z)) | chloroplast | - | - | -
Galactolipid galactosyltransferase(18:1(9Z)/16:1(9Z)) | 1,2-Diacyl-3-O-galactosyl-sn-glycerol(14:0/16:2(9Z,12Z)) + Monogalactosyldiacylglycerol (1-(9Z)-octadecenoyl,2-(9Z)-hexadecenoyl, 18:1(9Z)/16:1(9Z)) <=> 1,2-Diacyl-sn-glycerol(14:0/16:2(9Z,12Z)) + Digalactosyldiacylglycerol (1-(9Z)-octadecenoyl,2-(9Z)-hexadecenoyl, 18:1(9Z)/16:1(9Z)) | chloroplast | - | - | -
Galactolipid galactosyltransferase(18:1(9Z)/16:3(6Z,9Z,12Z)) | 1,2-Diacyl-3-O-galactosyl-sn-glycerol(14:0/16:2(9Z,12Z)) + 1,2-Diacyl-3-O-galactosyl-sn-glycerol(18:1(9Z)/16:3(6Z,9Z,12Z)) <=> 1,2-Diacyl-sn-glycerol(14:0/16:2(9Z,12Z)) + Digalactosyl-diacylglycerol(18:1(9Z)/16:3(6Z,9Z,12Z)) | chloroplast | - | - | -
Monogalactosyldiacylglycerol synthase(14:0/16:2(9Z,12Z)) | 1,2-Diacyl-sn-glycerol(14:0/16:2(9Z,12Z)) + UDPgalactose <=> H+ + 1,2-Diacyl-3-O-galactosyl-sn-glycerol(14:0/16:2(9Z,12Z)) + UDP | chloroplast | - | - | -
Phosphatidate phosphatase(20:5(5Z,8Z,11Z,14Z,17Z)/16:1(9Z)) chloroplast | H2O + 1-5,8,11,14,17-eicosapentaenoyl-2-9-hexadecenoyl-sn-glycerol-3-phosphate <=> 1,2-Diacyl-sn-glycerol(20:5(5Z,8Z,11Z,14Z,17Z)/16:1(9Z)) + Phosphate | chloroplast | - | - | -
Phosphatidate phosphatase(20:5(5Z,8Z,11Z,14Z,17Z)/16:0) chloroplast | H2O + 1-5,8,11,14,17-eicosapentaenoyl-2-hexadecanoyl-sn-glycerol-3-phosphate <=> 1,2-Diacyl-sn-glycerol(20:5(5Z,8Z,11Z,14Z,17Z)/16:0) + Phosphate | chloroplast | - | - | -
Phosphatidate phosphatase(16:1(9Z)/16:1(9Z)) chloroplast | H2O + 1,2-dihexadec-9-enoyl-sn-glycerol 3-phosphate <=> 1,2-Diacyl-sn-glycerol (dihexadec-9-enoyl, n-C16:1) + Phosphate | chloroplast | - | - | -
Phosphatidate phosphatase(16:1(9Z)/16:0) chloroplast | H2O + 1-9-Hexadecenoyl-2-Hexadecanoyl-sn-glycerol-3-phosphate <=> 1,2-Diacyl-sn-glycerol(16:1(9Z)/16:0) + Phosphate | chloroplast | - | - | -
CDP-diacylglycerol synthase (16:1(9Z)/16:0) chloroplast | CTP + H+ + 1-9-Hexadecenoyl-2-Hexadecanoyl-sn-glycerol-3-phosphate <=> CDP-1,2-diacyl-sn-glycerol(16:1(9Z)/16:0) + Diphosphate | chloroplast | - | - | -
CDP-diacylglycerol synthase (20:5(5Z,8Z,11Z,14Z,17Z)/16:0) chloroplast | CTP + H+ + 1-5,8,11,14,17-eicosapentaenoyl-2-hexadecanoyl-sn-glycerol-3-phosphate <=> CDP-1,2-diacyl-sn-glycerol(20:5(5Z,8Z,11Z,14Z,17Z)/16:0) + Diphosphate | chloroplast | - | - | -
CDP-diacylglycerol synthase (18:1(9Z)/16:0) chloroplast | CTP + H+ + 1-(9Z)-octadecenoyl,2-hexadecanoyl-sn-glycerol 3-phosphate <=> CDP-1-(11Z)-octadecenoyl,2-hexadecanoyl-sn-glycerol + Diphosphate | chloroplast | - | - | -
CDP-diacylglycerol synthase (16:0/16:0) chloroplast | CTP + H+ + 1,2-dihexadecanoyl-sn-glycerol 3-phosphate <=> CDP-1,2-diacyl-sn-glycerol(16:0/16:0) + Diphosphate | chloroplast | - | - | -
Palmitoyl ACP delta-9 desaturase | H+ + NADPH + O2 + Palmitoyl-ACP (n-C16:0ACP) <=> 2 H2O + Cis-hexadec-9-enoyl-[acyl-carrier protein] (n-C16:1) + NADP+ | cytosol | - | - | -
Stearoyl ACP delta-9 desaturase | H+ + NADPH + O2 + Octadecanoyl-ACP (n-C18:0ACP) <=> 2 H2O + NADP+ + Cis-octadec-9-enoyl-[acyl-carrier protein] ((9Z)-n-C18:1) | cytosol | - | - | -
Glycerol-3-digalactose galactohydrolase | 3-(6-O-alpha-D-galactosyl-beta-D-Galactosyl)-sn-glycerol + H2O <=> D-Galactose + Galactosylglycerol | cytosol | - | - | -
Digalactosyl-diacylglycerol galactohydrolase (20:5(5Z,8Z,11Z,14Z,17Z)/20:5(5Z,8Z,11Z,14Z,17Z)) | Digalactosyl-diacylglycerol(20:5(5Z,8Z,11Z,14Z,17Z)/20:5(5Z,8Z,11Z,14Z,17Z)) + H2O <=> D-Galactose + 1,2-Diacyl-3-O-galactosyl-sn-glycerol(20:5(5Z,8Z,11Z,14Z,17Z)/20:5(5Z,8Z,11Z,14Z,17Z)) | cytosol | - | - | -
Digalactosyl-diacylglycerol galactohydrolase (20:5(5Z,8Z,11Z,14Z,17Z)/16:1(9Z)) | Digalactosyl-diacylglycerol(20:5(5Z,8Z,11Z,14Z,17Z)/16:1(9Z)) + H2O <=> D-Galactose + 1,2-Diacyl-3-O-galactosyl-sn-glycerol(20:5(5Z,8Z,11Z,14Z,17Z)/16:1(9Z)) | cytosol | - | - | -
Digalactosyl-diacylglycerol galactohydrolase (14:0/16:0) | Digalactosyl-diacylglycerol(14:0/16:0) + H2O <=> D-Galactose + 1,2-Diacyl-3-O-galactosyl-sn-glycerol(14:0/16:0) | cytosol | - | - | -
Digalactosyl-diacylglycerol galactohydrolase (18:1(9Z)/16:1(9Z)) | Digalactosyldiacylglycerol (1-(9Z)-octadecenoyl,2-(9Z)-hexadecenoyl, 18:1(9Z)/16:1(9Z)) + H2O <=> D-Galactose + Monogalactosyldiacylglycerol (1-(9Z)-octadecenoyl,2-(9Z)-hexadecenoyl, 18:1(9Z)/16:1(9Z)) | cytosol | - | - | -
Digalactosyl-diacylglycerol galactohydrolase (16:0/16:0) | Digalactosyl-diacylglycerol(n-C16) + H2O <=> D-Galactose + 1,2-Diacyl-3-beta-D-galactosyl-sn-glycerol (n-C16) | cytosol | - | - | -
Monogalactosyl-diacylglycerol galactohydrolase (20:5(5Z,8Z,11Z,14Z,17Z)/20:5(5Z,8Z,11Z,14Z,17Z)) | H2O + 1,2-Diacyl-3-O-galactosyl-sn-glycerol(20:5(5Z,8Z,11Z,14Z,17Z)/20:5(5Z,8Z,11Z,14Z,17Z)) <=> 1,2-Diacyl-sn-glycerol(20:5(5Z,8Z,11Z,14Z,17Z)/20:5(5Z,8Z,11Z,14Z,17Z)) + D-Galactose | cytosol | - | - | -
Galactolipid galactosyltransferase(20:5(5Z,8Z,11Z,14Z,17Z)/20:5(5Z,8Z,11Z,14Z,17Z)) | 2 1,2-Diacyl-3-O-galactosyl-sn-glycerol(20:5(5Z,8Z,11Z,14Z,17Z)/20:5(5Z,8Z,11Z,14Z,17Z)) <=> 1,2-Diacyl-sn-glycerol(20:5(5Z,8Z,11Z,14Z,17Z)/20:5(5Z,8Z,11Z,14Z,17Z)) + Digalactosyl-diacylglycerol(20:5(5Z,8Z,11Z,14Z,17Z)/20:5(5Z,8Z,11Z,14Z,17Z)) | cytosol | - | - | -
Galactolipid galactosyltransferase(20:5(5Z,8Z,11Z,14Z,17Z)/16:1(9Z)) | 1,2-Diacyl-3-O-galactosyl-sn-glycerol(20:5(5Z,8Z,11Z,14Z,17Z)/16:1(9Z)) + 1,2-Diacyl-3-O-galactosyl-sn-glycerol(20:5(5Z,8Z,11Z,14Z,17Z)/20:5(5Z,8Z,11Z,14Z,17Z)) <=> 1,2-Diacyl-sn-glycerol(20:5(5Z,8Z,11Z,14Z,17Z)/20:5(5Z,8Z,11Z,14Z,17Z)) + Digalactosyl-diacylglycerol(20:5(5Z,8Z,11Z,14Z,17Z)/16:1(9Z)) | cytosol | - | - | -
Galactolipid galactosyltransferase(14:0/16:0) | 1,2-Diacyl-3-O-galactosyl-sn-glycerol(14:0/16:0) + 1,2-Diacyl-3-O-galactosyl-sn-glycerol(20:5(5Z,8Z,11Z,14Z,17Z)/20:5(5Z,8Z,11Z,14Z,17Z)) <=> 1,2-Diacyl-sn-glycerol(20:5(5Z,8Z,11Z,14Z,17Z)/20:5(5Z,8Z,11Z,14Z,17Z)) + Digalactosyl-diacylglycerol(14:0/16:0) | cytosol | - | - | -
Galactolipid galactosyltransferase(18:1(9Z)/16:1(9Z)) | Monogalactosyldiacylglycerol (1-(9Z)-octadecenoyl,2-(9Z)-hexadecenoyl, 18:1(9Z)/16:1(9Z)) + 1,2-Diacyl-3-O-galactosyl-sn-glycerol(20:5(5Z,8Z,11Z,14Z,17Z)/20:5(5Z,8Z,11Z,14Z,17Z)) <=> 1,2-Diacyl-sn-glycerol(20:5(5Z,8Z,11Z,14Z,17Z)/20:5(5Z,8Z,11Z,14Z,17Z)) + Digalactosyldiacylglycerol (1-(9Z)-octadecenoyl,2-(9Z)-hexadecenoyl, 18:1(9Z)/16:1(9Z)) | cytosol | - | - | -
Galactolipid galactosyltransferase(16:0/16:0) | 1,2-Diacyl-3-beta-D-galactosyl-sn-glycerol (n-C16) + 1,2-Diacyl-3-O-galactosyl-sn-glycerol(20:5(5Z,8Z,11Z,14Z,17Z)/20:5(5Z,8Z,11Z,14Z,17Z)) <=> 1,2-Diacyl-sn-glycerol(20:5(5Z,8Z,11Z,14Z,17Z)/20:5(5Z,8Z,11Z,14Z,17Z)) + Digalactosyl-diacylglycerol(n-C16) | cytosol | - | - | -
Monogalactosyldiacylglycerol synthase(20:5(5Z,8Z,11Z,14Z,17Z)/20:5(5Z,8Z,11Z,14Z,17Z)) | 1,2-Diacyl-sn-glycerol(20:5(5Z,8Z,11Z,14Z,17Z)/20:5(5Z,8Z,11Z,14Z,17Z)) + UDPgalactose <=> H+ + 1,2-Diacyl-3-O-galactosyl-sn-glycerol(20:5(5Z,8Z,11Z,14Z,17Z)/20:5(5Z,8Z,11Z,14Z,17Z)) + UDP | cytosol | - | - | -
UDP-galactose-dependent DGDG synthase(20:5(5Z,8Z,11Z,14Z,17Z)/20:5(5Z,8Z,11Z,14Z,17Z)) | 1,2-Diacyl-3-O-galactosyl-sn-glycerol(20:5(5Z,8Z,11Z,14Z,17Z)/20:5(5Z,8Z,11Z,14Z,17Z)) + UDPgalactose <=> Digalactosyl-diacylglycerol(20:5(5Z,8Z,11Z,14Z,17Z)/20:5(5Z,8Z,11Z,14Z,17Z)) + H+ + UDP | cytosol | - | - | -
Galactolipid galactosyltransferase(20:5(5Z,8Z,11Z,14Z,17Z)/20:5(5Z,8Z,11Z,14Z,17Z)) | 1,2-Diacyl-3-O-galactosyl-sn-glycerol(20:5(5Z,8Z,11Z,14Z,17Z)/16:1(9Z)) + 1,2-Diacyl-3-O-galactosyl-sn-glycerol(20:5(5Z,8Z,11Z,14Z,17Z)/20:5(5Z,8Z,11Z,14Z,17Z)) <=> 1,2-Diacyl-sn-glycerol(20:5(5Z,8Z,11Z,14Z,17Z)/16:1(9Z)) + Digalactosyl-diacylglycerol(20:5(5Z,8Z,11Z,14Z,17Z)/20:5(5Z,8Z,11Z,14Z,17Z)) | cytosol | - | - | -
Galactolipid galactosyltransferase(20:5(5Z,8Z,11Z,14Z,17Z)/16:1(9Z)) | 2 1,2-Diacyl-3-O-galactosyl-sn-glycerol(20:5(5Z,8Z,11Z,14Z,17Z)/16:1(9Z)) <=> 1,2-Diacyl-sn-glycerol(20:5(5Z,8Z,11Z,14Z,17Z)/16:1(9Z)) + Digalactosyl-diacylglycerol(20:5(5Z,8Z,11Z,14Z,17Z)/16:1(9Z)) | cytosol | - | - | -
Galactolipid galactosyltransferase(14:0/16:0) | 1,2-Diacyl-3-O-galactosyl-sn-glycerol(14:0/16:0) + 1,2-Diacyl-3-O-galactosyl-sn-glycerol(20:5(5Z,8Z,11Z,14Z,17Z)/16:1(9Z)) <=> 1,2-Diacyl-sn-glycerol(20:5(5Z,8Z,11Z,14Z,17Z)/16:1(9Z)) + Digalactosyl-diacylglycerol(14:0/16:0) | cytosol | - | - | -
Galactolipid galactosyltransferase(18:1(9Z)/16:1(9Z)) | Monogalactosyldiacylglycerol (1-(9Z)-octadecenoyl,2-(9Z)-hexadecenoyl, 18:1(9Z)/16:1(9Z)) + 1,2-Diacyl-3-O-galactosyl-sn-glycerol(20:5(5Z,8Z,11Z,14Z,17Z)/16:1(9Z)) <=> 1,2-Diacyl-sn-glycerol(20:5(5Z,8Z,11Z,14Z,17Z)/16:1(9Z)) + Digalactosyldiacylglycerol (1-(9Z)-octadecenoyl,2-(9Z)-hexadecenoyl, 18:1(9Z)/16:1(9Z)) | cytosol | - | - | -
Galactolipid galactosyltransferase(16:0/16:0) | 1,2-Diacyl-3-beta-D-galactosyl-sn-glycerol (n-C16) + 1,2-Diacyl-3-O-galactosyl-sn-glycerol(20:5(5Z,8Z,11Z,14Z,17Z)/16:1(9Z)) <=> 1,2-Diacyl-sn-glycerol(20:5(5Z,8Z,11Z,14Z,17Z)/16:1(9Z)) + Digalactosyl-diacylglycerol(n-C16) | cytosol | - | - | -
Monogalactosyl-diacylglycerol galactohydrolase (20:5(5Z,8Z,11Z,14Z,17Z)/16:1(9Z)) | H2O + 1,2-Diacyl-3-O-galactosyl-sn-glycerol(20:5(5Z,8Z,11Z,14Z,17Z)/16:1(9Z)) <=> 1,2-Diacyl-sn-glycerol(20:5(5Z,8Z,11Z,14Z,17Z)/16:1(9Z)) + D-Galactose | cytosol | - | - | -
Monogalactosyldiacylglycerol synthase(20:5(5Z,8Z,11Z,14Z,17Z)/16:1(9Z)) | 1,2-Diacyl-sn-glycerol(20:5(5Z,8Z,11Z,14Z,17Z)/16:1(9Z)) + UDPgalactose <=> H+ + 1,2-Diacyl-3-O-galactosyl-sn-glycerol(20:5(5Z,8Z,11Z,14Z,17Z)/16:1(9Z)) + UDP | cytosol | - | - | -
UDP-galactose-dependent DGDG synthase(20:5(5Z,8Z,11Z,14Z,17Z)/16:1(9Z)) | 1,2-Diacyl-3-O-galactosyl-sn-glycerol(20:5(5Z,8Z,11Z,14Z,17Z)/16:1(9Z)) + UDPgalactose <=> Digalactosyl-diacylglycerol(20:5(5Z,8Z,11Z,14Z,17Z)/16:1(9Z)) + H+ + UDP | cytosol | - | - | -
Galactolipid galactosyltransferase(20:5(5Z,8Z,11Z,14Z,17Z)/16:1(9Z)) | 1,2-Diacyl-3-O-galactosyl-sn-glycerol(14:0/16:0) + 1,2-Diacyl-3-O-galactosyl-sn-glycerol(20:5(5Z,8Z,11Z,14Z,17Z)/16:1(9Z)) <=> 1,2-Diacyl-sn-glycerol(14:0/16:0) + Digalactosyl-diacylglycerol(20:5(5Z,8Z,11Z,14Z,17Z)/16:1(9Z)) | cytosol | - | - | -
Galactolipid galactosyltransferase(20:5(5Z,8Z,11Z,14Z,17Z)/20:5(5Z,8Z,11Z,14Z,17Z)) | 1,2-Diacyl-3-O-galactosyl-sn-glycerol(14:0/16:0) + 1,2-Diacyl-3-O-galactosyl-sn-glycerol(20:5(5Z,8Z,11Z,14Z,17Z)/20:5(5Z,8Z,11Z,14Z,17Z)) <=> 1,2-Diacyl-sn-glycerol(14:0/16:0) + Digalactosyl-diacylglycerol(20:5(5Z,8Z,11Z,14Z,17Z)/20:5(5Z,8Z,11Z,14Z,17Z)) | cytosol | - | - | -
Galactolipid galactosyltransferase(14:0/16:0) | 2 1,2-Diacyl-3-O-galactosyl-sn-glycerol(14:0/16:0) <=> 1,2-Diacyl-sn-glycerol(14:0/16:0) + Digalactosyl-diacylglycerol(14:0/16:0) | cytosol | - | - | -
Galactolipid galactosyltransferase(18:1(9Z)/16:1(9Z)) | 1,2-Diacyl-3-O-galactosyl-sn-glycerol(14:0/16:0) + Monogalactosyldiacylglycerol (1-(9Z)-octadecenoyl,2-(9Z)-hexadecenoyl, 18:1(9Z)/16:1(9Z)) <=> 1,2-Diacyl-sn-glycerol(14:0/16:0) + Digalactosyldiacylglycerol (1-(9Z)-octadecenoyl,2-(9Z)-hexadecenoyl, 18:1(9Z)/16:1(9Z)) | cytosol | - | - | -
Galactolipid galactosyltransferase(16:0/16:0) | 1,2-Diacyl-3-O-galactosyl-sn-glycerol(14:0/16:0) + 1,2-Diacyl-3-beta-D-galactosyl-sn-glycerol (n-C16) <=> 1,2-Diacyl-sn-glycerol(14:0/16:0) + Digalactosyl-diacylglycerol(n-C16) | cytosol | - | - | -
Monogalactosyl-diacylglycerol galactohydrolase (14:0/16:0) | H2O + 1,2-Diacyl-3-O-galactosyl-sn-glycerol(14:0/16:0) <=> 1,2-Diacyl-sn-glycerol(14:0/16:0) + D-Galactose | cytosol | - | - | -
Monogalactosyldiacylglycerol synthase(14:0/16:0) | 1,2-Diacyl-sn-glycerol(14:0/16:0) + UDPgalactose <=> H+ + 1,2-Diacyl-3-O-galactosyl-sn-glycerol(14:0/16:0) + UDP | cytosol | - | - | -
UDP-galactose-dependent DGDG synthase(14:0/16:0) | 1,2-Diacyl-3-O-galactosyl-sn-glycerol(14:0/16:0) + UDPgalactose <=> Digalactosyl-diacylglycerol(14:0/16:0) + H+ + UDP | cytosol | - | - | -
Galactolipid galactosyltransferase(14:0/16:0) | 1,2-Diacyl-3-O-galactosyl-sn-glycerol(14:0/16:0) + 1,2-Diacyl-3-beta-D-galactosyl-sn-glycerol (n-C16) <=> 1,2-Diacyl-sn-glycerol (dihexadecanoyl, n-C16:0) + Digalactosyl-diacylglycerol(14:0/16:0) | cytosol | - | - | -
Galactolipid galactosyltransferase(20:5(5Z,8Z,11Z,14Z,17Z)/20:5(5Z,8Z,11Z,14Z,17Z)) | 1,2-Diacyl-3-beta-D-galactosyl-sn-glycerol (n-C16) + 1,2-Diacyl-3-O-galactosyl-sn-glycerol(20:5(5Z,8Z,11Z,14Z,17Z)/20:5(5Z,8Z,11Z,14Z,17Z)) <=> 1,2-Diacyl-sn-glycerol (dihexadecanoyl, n-C16:0) + Digalactosyl-diacylglycerol(20:5(5Z,8Z,11Z,14Z,17Z)/20:5(5Z,8Z,11Z,14Z,17Z)) | cytosol | - | - | -
Galactolipid galactosyltransferase(20:5(5Z,8Z,11Z,14Z,17Z)/16:1(9Z)) | 1,2-Diacyl-3-beta-D-galactosyl-sn-glycerol (n-C16) + 1,2-Diacyl-3-O-galactosyl-sn-glycerol(20:5(5Z,8Z,11Z,14Z,17Z)/16:1(9Z)) <=> 1,2-Diacyl-sn-glycerol (dihexadecanoyl, n-C16:0) + Digalactosyl-diacylglycerol(20:5(5Z,8Z,11Z,14Z,17Z)/16:1(9Z)) | cytosol | - | - | -
Galactolipid galactosyltransferase(18:1(9Z)/16:1(9Z)) | 1,2-Diacyl-3-beta-D-galactosyl-sn-glycerol (n-C16) + Monogalactosyldiacylglycerol (1-(9Z)-octadecenoyl,2-(9Z)-hexadecenoyl, 18:1(9Z)/16:1(9Z)) <=> 1,2-Diacyl-sn-glycerol (dihexadecanoyl, n-C16:0) + Digalactosyldiacylglycerol (1-(9Z)-octadecenoyl,2-(9Z)-hexadecenoyl, 18:1(9Z)/16:1(9Z)) | cytosol | - | - | -
Galactolipid galactosyltransferase(16:0/16:0) | 2 1,2-Diacyl-3-beta-D-galactosyl-sn-glycerol (n-C16) <=> 1,2-Diacyl-sn-glycerol (dihexadecanoyl, n-C16:0) + Digalactosyl-diacylglycerol(n-C16) | cytosol | - | - | -
Monogalactosyl-diacylglycerol galactohydrolase (16:0/16:0) | H2O + 1,2-Diacyl-3-beta-D-galactosyl-sn-glycerol (n-C16) <=> 1,2-Diacyl-sn-glycerol (dihexadecanoyl, n-C16:0) + D-Galactose | cytosol | - | - | -
Monogalactosyl-diacylglycerol galactohydrolase (18:1(9Z)/16:1(9Z)) | H2O + Monogalactosyldiacylglycerol (1-(9Z)-octadecenoyl,2-(9Z)-hexadecenoyl, 18:1(9Z)/16:1(9Z)) <=> 1,2-Diacyl-sn-glycerol (1-(9Z)-octadecenoyl,2-(9Z)-hexadecenoyl, 18:1(9Z)/16:1(9Z)) + D-Galactose | cytosol | - | - | -
Galactolipid galactosyltransferase(20:5(5Z,8Z,11Z,14Z,17Z)/20:5(5Z,8Z,11Z,14Z,17Z)) | Monogalactosyldiacylglycerol (1-(9Z)-octadecenoyl,2-(9Z)-hexadecenoyl, 18:1(9Z)/16:1(9Z)) + 1,2-Diacyl-3-O-galactosyl-sn-glycerol(20:5(5Z,8Z,11Z,14Z,17Z)/20:5(5Z,8Z,11Z,14Z,17Z)) <=> 1,2-Diacyl-sn-glycerol (1-(9Z)-octadecenoyl,2-(9Z)-hexadecenoyl, 18:1(9Z)/16:1(9Z)) + Digalactosyl-diacylglycerol(20:5(5Z,8Z,11Z,14Z,17Z)/20:5(5Z,8Z,11Z,14Z,17Z)) | cytosol | - | - | -
Galactolipid galactosyltransferase(20:5(5Z,8Z,11Z,14Z,17Z)/16:1(9Z)) | Monogalactosyldiacylglycerol (1-(9Z)-octadecenoyl,2-(9Z)-hexadecenoyl, 18:1(9Z)/16:1(9Z)) + 1,2-Diacyl-3-O-galactosyl-sn-glycerol(20:5(5Z,8Z,11Z,14Z,17Z)/16:1(9Z)) <=> 1,2-Diacyl-sn-glycerol (1-(9Z)-octadecenoyl,2-(9Z)-hexadecenoyl, 18:1(9Z)/16:1(9Z)) + Digalactosyl-diacylglycerol(20:5(5Z,8Z,11Z,14Z,17Z)/16:1(9Z)) | cytosol | - | - | -
Galactolipid galactosyltransferase(14:0/16:0) | 1,2-Diacyl-3-O-galactosyl-sn-glycerol(14:0/16:0) + Monogalactosyldiacylglycerol (1-(9Z)-octadecenoyl,2-(9Z)-hexadecenoyl, 18:1(9Z)/16:1(9Z)) <=> 1,2-Diacyl-sn-glycerol (1-(9Z)-octadecenoyl,2-(9Z)-hexadecenoyl, 18:1(9Z)/16:1(9Z)) + Digalactosyl-diacylglycerol(14:0/16:0) | cytosol | - | - | -
Galactolipid galactosyltransferase(18:1(9Z)/16:1(9Z)) | 2 Monogalactosyldiacylglycerol (1-(9Z)-octadecenoyl,2-(9Z)-hexadecenoyl, 18:1(9Z)/16:1(9Z)) <=> 1,2-Diacyl-sn-glycerol (1-(9Z)-octadecenoyl,2-(9Z)-hexadecenoyl, 18:1(9Z)/16:1(9Z)) + Digalactosyldiacylglycerol (1-(9Z)-octadecenoyl,2-(9Z)-hexadecenoyl, 18:1(9Z)/16:1(9Z)) | cytosol | - | - | -
Galactolipid galactosyltransferase(16:0/16:0) | 1,2-Diacyl-3-beta-D-galactosyl-sn-glycerol (n-C16) + Monogalactosyldiacylglycerol (1-(9Z)-octadecenoyl,2-(9Z)-hexadecenoyl, 18:1(9Z)/16:1(9Z)) <=> 1,2-Diacyl-sn-glycerol (1-(9Z)-octadecenoyl,2-(9Z)-hexadecenoyl, 18:1(9Z)/16:1(9Z)) + Digalactosyl-diacylglycerol(n-C16) | cytosol | - | - | -
Monoglucosyldiacylglycerol synthase(18:1(9Z)/16:1(9Z)) | 1,2-Diacyl-sn-glycerol (1-(9Z)-octadecenoyl,2-(9Z)-hexadecenoyl, 18:1(9Z)/16:1(9Z)) + UDPglucose <=> 1,2-Diacyl-3-O-(beta-D-glucopyranosyl)-sn-glycerol(18:1(9Z)/16:1(9Z)) + H+ + UDP | cytosol | - | - | -
Monoglucosyldiacylglycerol epimerase(18:1(9Z)/16:1(9Z)) | 1,2-Diacyl-3-O-(beta-D-glucopyranosyl)-sn-glycerol(18:1(9Z)/16:1(9Z)) <=> Monogalactosyldiacylglycerol (1-(9Z)-octadecenoyl,2-(9Z)-hexadecenoyl, 18:1(9Z)/16:1(9Z)) | cytosol | - | - | -
UDP-galactose-dependent DGDG synthase(18:1(9Z)/16:1(9Z)) | Monogalactosyldiacylglycerol (1-(9Z)-octadecenoyl,2-(9Z)-hexadecenoyl, 18:1(9Z)/16:1(9Z)) + UDPgalactose <=> Digalactosyldiacylglycerol (1-(9Z)-octadecenoyl,2-(9Z)-hexadecenoyl, 18:1(9Z)/16:1(9Z)) + H+ + UDP | cytosol | - | - | -
Monogalactosyldiacylglycerol synthase(18:1(9Z)/16:1(9Z)) | 1,2-Diacyl-sn-glycerol (1-(9Z)-octadecenoyl,2-(9Z)-hexadecenoyl, 18:1(9Z)/16:1(9Z)) + UDPgalactose <=> H+ + Monogalactosyldiacylglycerol (1-(9Z)-octadecenoyl,2-(9Z)-hexadecenoyl, 18:1(9Z)/16:1(9Z)) + UDP | cytosol | - | - | -
UDP-galactose-dependent DGDG synthase(16:0/16:0) | 1,2-Diacyl-3-beta-D-galactosyl-sn-glycerol (n-C16) + UDPgalactose <=> Digalactosyl-diacylglycerol(n-C16) + H+ + UDP | cytosol | - | - | -
Monoglucosyldiacylglycerol synthase(16:1(9Z)/16:1(9Z)) | 1,2-Diacyl-sn-glycerol (dihexadec-9-enoyl, n-C16:1) + UDPglucose <=> 1,2-Diacyl-3-O-(beta-D-glucopyranosyl)-sn-glycerol(16:1(9Z)/16:1(9Z)) + H+ + UDP | cytosol | - | - | -
Monoglucosyldiacylglycerol epimerase(16:1(9Z)/16:1(9Z)) | 1,2-Diacyl-3-O-(beta-D-glucopyranosyl)-sn-glycerol(16:1(9Z)/16:1(9Z)) <=> 1,2-Diacyl-3-beta-D-galactosyl-sn-glycerol (n-C16 1) | cytosol | - | - | -
UDP-galactose-dependent DGDG synthase(16:1(9Z)/16:1(9Z)) | 1,2-Diacyl-3-beta-D-galactosyl-sn-glycerol (n-C16 1) + UDPgalactose <=> Digalactosyl-diacylglycerol(n-C16 1) + H+ + UDP | cytosol | - | - | -
Monoglucosyldiacylglycerol synthase(16:1(9Z)/16:0) | 1,2-Diacyl-sn-glycerol(16:1(9Z)/16:0) + UDPglucose <=> 1,2-Diacyl-3-O-(beta-D-glucopyranosyl)-sn-glycerol(16:1(9Z)/16:0) + H+ + UDP | cytosol | - | - | -
Monoglucosyldiacylglycerol epimerase(16:1(9Z)/16:0) | 1,2-Diacyl-3-O-(beta-D-glucopyranosyl)-sn-glycerol(16:1(9Z)/16:0) <=> 1,2-Diacyl-3-O-galactosyl-sn-glycerol(16:1(9Z)/16:0) | cytosol | - | - | -
UDP-galactose-dependent DGDG synthase(16:1(9Z)/16:0) | 1,2-Diacyl-3-O-galactosyl-sn-glycerol(16:1(9Z)/16:0) + UDPgalactose <=> Digalactosyl-diacylglycerol(16:1(9Z)/16:0) + H+ + UDP | cytosol | - | - | -
Monoglucosyldiacylglycerol synthase(18:1(9Z)/16:0) | 1,2-Diacyl-sn-glycerol (1-(9Z)-octadecenoyl,2-hexadecanoyl, 18:1(9Z)/16:0) + UDPglucose <=> 1,2-Diacyl-3-O-(beta-D-glucopyranosyl)-sn-glycerol(18:1(9Z)/16:0) + H+ + UDP | cytosol | - | - | -
Monoglucosyldiacylglycerol epimerase(18:1(9Z)/16:0) | 1,2-Diacyl-3-O-(beta-D-glucopyranosyl)-sn-glycerol(18:1(9Z)/16:0) <=> Monogalactosyldiacylglycerol (1-(9Z)-octadecenoyl,2-hexadecanoyl, 18:1(9Z)/16:0) | cytosol | - | - | -
UDP-galactose-dependent DGDG synthase(18:1(9Z)/16:0) | Monogalactosyldiacylglycerol (1-(9Z)-octadecenoyl,2-hexadecanoyl, 18:1(9Z)/16:0) + UDPgalactose <=> Digalactosyl-diacylglycerol(18:1(9Z)/16:0) + H+ + UDP | cytosol | - | - | -
Monogalactosyldiacylglycerol synthase(16:1(9Z)/18:1(9Z)) | 1,2-Diacyl-sn-glycerol(16:1(9Z)/18:1(9Z)) + UDPgalactose <=> H+ + 1,2-Diacyl-3-O-galactosyl-sn-glycerol(16:1(9Z)/18:1(9Z)) + UDP | chloroplast | - | - | -
Monogalactosyldiacylglycerol synthase(18:0/16:1(9Z)) | 1,2-Diacyl-sn-glycerol(18:0/16:1(9Z)) + UDPgalactose <=> H+ + 1,2-Diacyl-3-O-galactosyl-sn-glycerol(18:0/16:1(9Z)) + UDP | chloroplast | - | - | -